AGORA2 Bacteroides sp 2 1 7: Galactose metabolism
Organism: Bacteroides sp 2 1 7
4 reactions and 11 genes.

1. UTP-glucose-1-phosphate uridylyltransferase (irreversible), EC 2.7.7.64, 2.7.7.9
   D-Glucose 1-phosphate + H+ + UTP -> Diphosphate + UDPglucose  (cytosol)

2. UDPglucose 4-Epimerase, EC 5.1.3.2
   UDPglucose <-> UDP-D-galactose(2-)  (cytosol)
   Genes: 457388.5.peg.2870

3. b-galactosidase, EC 3.2.1.23
   H2O + Lactose -> D-Galactose + D-glucose  (cytosol)
   Genes: 457388.5.peg.1509 or (457388.5.peg.2049 and 457388.5.peg.2751) or 457388.5.peg.2545 or 457388.5.peg.2904 or 457388.5.peg.3718 or (457388.5.peg.403 and 457388.5.peg.404) or 457388.5.peg.421

4. Galactokinase, EC 2.7.1.6
   ATP + D-Galactose -> ADP + D-galactopyranose 1-phosphate + H+  (cytosol)
   Genes: 457388.5.peg.3094